One subsystem of output_orthofinder_from_HS (PaulineGHG/aucomana), a genome-scale metabolic model of an organism or community that the file does not name: 5 reactions and 8 genes.

1. glucokinase
   D-glucopyranose + ATP -> D-glucopyranose 6-phosphate + ADP + H+  (cytosol)
   Genes: EC042_2607

2. glucose-6-phosphate isomerase
   D-glucopyranose 6-phosphate <-> β-D-fructofuranose 6-phosphate  (cytosol)
   Genes: EC042_4395

3. 6-phosphofructokinase
   ATP + β-D-fructofuranose 6-phosphate -> H+ + ADP + β-D-fructose 1,6-bisphosphate  (cytosol)
   Genes: (EC042_4290) or (EC042_1888)

4. fructose-bisphosphate aldolase, class II family
   β-D-fructose 1,6-bisphosphate <-> glycerone phosphate + D-glyceraldehyde 3-phosphate  (cytosol)
   Genes: (EC042_3134) or (EC042_2329) or (EC042_1939)

5. NAD-dependent glycerol-3-phosphate dehydrogenase
   glycerone phosphate + NADH + H+ -> sn-glycerol 3-phosphate + NAD+  (cytosol)
   Genes: EC042_3918

Genes: EC042_3918, EC042_4290, EC042_1888, EC042_3134, EC042_2329, EC042_1939, EC042_2607, EC042_4395

Subsystem: 1,3-propanediol biosynthesis (engineered)